One subsystem of Lactobacillus mali KCTC 3596 = DSM 20444 (Tjmoutinho/Lactobacillus), a genome-scale metabolic model of Liquorilactobacillus mali KCTC 3596 = DSM 20444: 8 reactions and 7 genes.
The model file names no subsystems; reactions are grouped by the subsystem or pathway that their identifiers have in BiGG, VMH, KEGG or MetaCyc, so a group may be only a fragment of its pathway.

1. (R)-Glycerate:NAD+ oxidoreductase, EC 1.1.1.60
   NAD + Glycerate <=> NADH + H+ + Tartronate semialdehyde  (cytosol)
   Genes: 1046596_._6_._peg_._1090 or 1046596_._6_._peg_._1090

2. (R)-Glycerate:NADP+ oxidoreductase, EC 1.1.1.60
   NADP + Glycerate <=> NADPH + H+ + Tartronate semialdehyde  (cytosol)
   Genes: 1046596_._6_._peg_._1090 or 1046596_._6_._peg_._1090

3. (R,R)-tartrate hydro-lyase (oxaloacetate-forming), EC 4.2.1.32
   Tartrate => H2O + Oxaloacetate  (cytosol)
   Genes: 1046596_._6_._peg_._2428 or 1046596_._6_._peg_._2429

4. Glycolate:NADP+ oxidoreductase, EC 1.1.1.26, 1.1.1.79
   NADP + Glycolate <=> NADPH + Glyoxalate + H+  (cytosol)
   Genes: 1046596_._6_._peg_._319 and 1046596_._6_._peg_._319

5. Glycolate:NAD+ oxidoreductase, EC 1.1.1.26, 1.1.1.29, 1.1.99.14
   NAD + Glycolate <=> NADH + Glyoxalate + H+  (cytosol)
   Genes: (1046596_._6_._peg_._319 and 1046596_._6_._peg_._319) or 1046596_._6_._peg_._319

6. 2-oxoglutarate:glyoxylate succinaldehydetransferase (decarboxylating), EC 2.2.1.5
   CO2 + 2-Hydroxy-3-oxoadipate <=> 2-Oxoglutarate + Glyoxalate + H+  (cytosol)
   Genes: 1046596_._6_._peg_._1362

7. glycine synthase, EC 1.4.4.2, 1.8.1.4, 2.1.2.10
   NAD + Glycine + Tetrahydrofolate <=> NADH + CO2 + NH3 + 5-10-Methylenetetrahydrofolate  (cytosol)
   Genes: 1046596_._6_._peg_._82

8. hydroxypyruvate carboxy-lyase (glycolaldehyde-forming), EC 4.1.1.40
   H+ + Hydroxypyruvate <=> CO2 + Glycolaldehyde  (cytosol)
   Genes: 1046596_._6_._peg_._1625

Subsystem: Glyoxylate and dicarboxylate metabolism